Unassigned in Escherichia coli P0301867 2
Subsystem of AGORA2 Escherichia coli P0301867 2, a genome-scale metabolic model of Escherichia coli P0301867 2, version 2.01. It holds 5 reactions and 4 genes.

1. Propanoate:CoA ligase (AMP-forming) irreversible (r0318i)
   ATP + proton + Propionate => Propinol adenylate + Diphosphate  (cytosol)
   Genes: ECP03018672_RS23050

2. Propinol Adenylate:Coa Ligase (AMP-Forming) Ec:6.2.1.17 Ec:6.2.1.1 (r0220)
   Propinol adenylate + Coenzyme A <=> AMP + proton + Propanoyl-CoA  (cytosol)
   Genes: ECP03018672_RS23050

3. ATP:(R)-Glycerate 3-Phosphotransferase Ec:2.7.1.31 (r0339)
   ATP + D-glycerate => 3-Phospho-D-glycerate + ADP + proton  (cytosol)
   Genes: ECP03018672_RS03095

4. Isocitrate:NADP+ Oxidoreductase (Decarboxylating) Ec:1.1.1.42 (r0422)
   Isocitrate + Nicotinamide adenine dinucleotide phosphate <=> oxalatosuccinate(3-) + proton + Nicotinamide adenine dinucleotide phosphate - reduced  (cytosol)
   Genes: ECP03018672_RS06875 or ECP03018672_RS27280

5. Oxalosuccinate:NADP+ Oxidoreductase (Decarboxylating) Ec:1.1.1.42 (r0082)
   oxalatosuccinate(3-) + proton => 2-Oxoglutarate + Carbon dioxide  (cytosol)
   Genes: ECP03018672_RS06875 or ECP03018672_RS27280